Arginine and proline metabolism in Roseburia sp. CAG:471 (metagenomic species pangenome msp_0733)
Subsystem of Gut microbiome atlas model msp_0733, a genome-scale metabolic model of Roseburia sp. CAG:471 (metagenomic species pangenome msp_0733). It holds 23 reactions.
The model file names no subsystems; reactions are grouped by the subsystem or pathway that their identifiers have in BiGG, VMH, KEGG or MetaCyc, so a group may be only a fragment of its pathway.

reaction | equation | compartment | EC | gene rule | PMID
rxn00405: L-Arginine carboxy-lyase | L-Arginine + H+ => CO2 + Agmatine | cytosol | 4.1.1.19 | - | -
rxn01029: Agmatine iminohydrolase | H2O + Agmatine => NH3 + N-Carbamoylputrescine | cytosol | 3.5.3.12 | - | -
rxn00929: L-Proline:NAD+ 5-oxidoreductase | NAD + L-Proline <=> NADH + H+ + 1-Pyrroline-5-carboxylate | cytosol | 1.5.1.2 | - | -
rxn00931: L-Proline:NADP+ 5-oxidoreductase | NADP + L-Proline <=> NADPH + H+ + 1-Pyrroline-5-carboxylate | cytosol | 1.5.1.2 | - | -
rxn01374: Creatinine amidohydrolase | H2O + Creatinine => Creatine | cytosol | 3.5.2.10 | - | -
rxn01637: N2-Acetyl-L-ornithine:2-oxoglutarate aminotransferase | 2-Oxoglutarate + N-Acetylornithine <=> L-Glutamate + 2-Acetamido-5-oxopentanoate | cytosol | 2.6.1.11 | - | -
rxn00179: ATP:L-glutamate 5-phosphotransferase | ATP + L-Glutamate + H+ <=> ADP + L-Glutamyl 5-phosphate | cytosol | 2.7.2.11 | - | -
rxn02373: L-Glutamate-5-semialdehyde:NADP+ 5-oxidoreductase (phosphorylationg) | NADP + Phosphate + L-Glutamate5-semialdehyde <=> NADPH + L-Glutamyl 5-phosphate | cytosol | 1.2.1.41 | - | -
rxn00192: Acetyl-CoA:L-glutamate N-acetyltransferase | Acetyl-CoA + L-Glutamate => CoA + H+ + N-Acetyl-L-glutamate | cytosol | 2.3.1.1 | - | -
rxn01636: N2-Acetyl-L-ornithine:L-glutamate N-acetyltransferase | L-Glutamate + N-Acetylornithine <=> Ornithine + N-Acetyl-L-glutamate | cytosol | 2.3.1.35 | - | -
rxn00470: L-Ornithine carboxy-lyase | Ornithine + H+ => CO2 + Putrescine | cytosol | 4.1.1.17 | - | -
rxn00856: putrescine:2-oxoglutarate aminotransferase | 2-Oxoglutarate + Putrescine <=> L-Glutamate + 4-Aminobutanal | cytosol | 2.6.1.29, 2.6.1.82 | - | -
rxn01851: 4-aminobutanal:NAD+ 1-oxidoreductase | H2O + NAD + 4-Aminobutanal => NADH + 2 H+ + GABA | cytosol | 1.2.1.19, 1.2.1.3 | - | -
rxn01463: L-Histidine:4-aminobutanoate ligase (AMP-forming) | ATP + L-Histidine + GABA => PPi + AMP + Homocarnosine | cytosol | 6.3.2.11 | - | -
rxn01019: Carbamoyl-phosphate:L-ornithine carbamoyltransferase | Ornithine + Carbamoylphosphate => Phosphate + 2 H+ + Citrulline | cytosol | 2.1.3.3 | - | -
rxn01917: ATP:N-acetyl-L-glutamate 5-phosphotransferase | ATP + H+ + N-Acetyl-L-glutamate <=> ADP + n-acetylglutamyl-phosphate | cytosol | 2.7.2.8 | - | -
rxn02465: N-Acetyl-L-glutamate-5-semialdehyde:NADP+ 5-oxidoreductase | NADP + Phosphate + 2-Acetamido-5-oxopentanoate <=> NADPH + n-acetylglutamyl-phosphate | cytosol | 1.2.1.38 | - | -
rxn02273: 4-Guanidinobutanal:NAD+ 1-oxidoreductase | H2O + NAD + 4-Guanidinobutanal => NADH + 2 H+ + 4-Guanidinobutanoate | cytosol | 1.2.1.54 | - | -
rxn02356: trans-4-Hydroxy-L-proline:NAD+ 5-oxidoreductase | NAD + trans-4-Hydroxy-L-proline <=> NADH + H+ + 3-Hydroxy-L-1-pyrroline-5-carboxylate | cytosol | 1.5.1.2, 1.5.1.12 | - | -
rxn02358: trans-4-Hydroxy-L-proline:NADP+ 5-oxidoreductase | NADP + trans-4-Hydroxy-L-proline <=> NADPH + H+ + 3-Hydroxy-L-1-pyrroline-5-carboxylate | cytosol | 1.5.1.2, 1.5.1.12 | - | -
rxn03422: N-succinyl-L-glutamate 5-semialdehyde:NAD+ oxidoreductase | H2O + NAD + N-Succinyl-L-glutamate 5-semialdehyde => NADH + 2 H+ + N-Succinyl-L-glutamate | cytosol | 1.2.1.71 | - | -
rxn05126 | H2O + NAD + gamma-glutamyl-gamma-butyraldehyde => NADH + 2 H+ + gamma-Glutamyl-GABA | cytosol | 1.2.1.- | - | -
rxn05127: gamma-glutamyl-gamma aminobutyric acid dehydrogenase | H2O + NADP + gamma-glutamyl-gamma-butyraldehyde => NADPH + 2 H+ + gamma-Glutamyl-GABA | cytosol | 1.2.1.- | - | -